CH8-bin.7 (IdunBurgos/Enrichment_cultures_GEM_analysis): Citric Acid Cycle
Organism: an organism or community that the file does not name
3 reactions and 1 gene.
The model file names no subsystems; reactions are grouped by the subsystem or pathway that their identifiers have in BiGG, VMH, KEGG or MetaCyc, so a group may be only a fragment of its pathway.

reaction | equation | compartment | EC | gene rule | PMID
ACITL: ATP-Citrate lyase | ATP + Citrate + Coenzyme A -> Acetyl-CoA + ADP + Oxaloacetate + Phosphate | cytosol | 2.3.3.8, 4.1.3.6 | - | -
MDH: Malate dehydrogenase | L-Malate + Nicotinamide adenine dinucleotide <-> H+ + Nicotinamide adenine dinucleotide - reduced + Oxaloacetate | cytosol | 1.1.1.299, 1.1.1.37 | gene858 | -
FRD2: Fumarate reductase | Fumarate + Menaquinol 8 -> Menaquinone 8 + Succinate | cytosol | - | - | -